Escherichia_coli_K12_SEED_model (yw595/SEED): Fatty Acid Degradation
Organism: Escherichia coli K-12
10 reactions and 4 genes.
The model file names no subsystems; reactions are grouped by the subsystem or pathway that their identifiers have in BiGG, VMH, KEGG or MetaCyc, so a group may be only a fragment of its pathway.

1. Acetyl-CoA:acetyl-CoA C-acetyltransferase (rxn00178_2), EC 2.3.1.9
   2 Acetyl-CoA <=> CoA + Acetoacetyl-CoA  (cytosol)
   Genes: (atoB) or ((b3845orb2342))

2. (S)-3-Hydroxybutanoyl-CoA:NAD+ oxidoreductase (rxn01451_2), EC 1.1.1.35
   NAD + (S)-3-Hydroxybutyryl-CoA <=> NADH + H+ + Acetoacetyl-CoA  (cytosol)
   Genes: b3846orb2341

3. Butanoyl-CoA:oxygen 2-oxidoreductase (rxn00872_2), EC 1.3.3.6
   FAD + Butyryl-CoA <=> Crotonyl-CoA + FADH2  (cytosol)
   Genes: fadE

4. (S)-3-Hydroxybutanoyl-CoA hydro-lyase (rxn02167_2), EC 4.2.1.17
   (S)-3-Hydroxybutyryl-CoA <=> H2O + Crotonyl-CoA  (cytosol)
   Genes: b3846orb2341

5. Hexanoyl-CoA:(acceptor) 2,3-oxidoreductase (rxn03251_2), EC 1.3.3.6
   FAD + Hexanoyl-CoA <=> FADH2 + (2E)-Hexenoyl-CoA  (cytosol)
   Genes: fadE

6. Octanoyl-CoA:oxygen 2-oxidoreductase (rxn02679_2), EC 1.3.3.6
   FAD + Octanoyl-CoA <=> FADH2 + (2E)-Octenoyl-CoA  (cytosol)
   Genes: fadE

7. Decanoyl-CoA:(acceptor) 2,3-oxidoreductase (rxn03253_2), EC 1.3.3.6
   FAD + Decanoyl-CoA <=> FADH2 + (2E)-Decenoyl-CoA  (cytosol)
   Genes: fadE

8. Lauroyl-CoA:(acceptor) 2,3-oxidoreductase (rxn02720_2), EC 1.3.3.6
   FAD + Lauroyl-CoA <=> FADH2 + (2E)-Dodecenoyl-CoA  (cytosol)
   Genes: fadE

9. Tetradecanoyl-CoA:(acceptor) 2,3-oxidoreductase (rxn02803_2), EC 1.3.3.6
   FAD + Myristoyl-CoA <=> FADH2 + (2E)-Tetradecenoyl-CoA  (cytosol)
   Genes: fadE

10. Palmitoyl-CoA:oxygen 2-oxidoreductase (rxn00946_2), EC 1.3.3.6
   FAD + Palmitoyl-CoA <=> FADH2 + (2E)-Hexadecenoyl-CoA  (cytosol)
   Genes: fadE

Genes: atoB, b3845orb2342, fadE, b3846orb2341